One subsystem of blankName (saracardoso/Metabolic_Models), a genome-scale metabolic model of Homo sapiens: 15 reactions and 45 genes.

- 5-formiminotetrahydrofolate + glutamate => H+ + N-formimino-L-glutamate + THF in the cytosol. MAR04658 (EC 2.1.2.5), encoded by FTCD. PMID 10773664, 13672973, 14697341, 15272307, 7050870, 9677387. Closed in the default model.
- 4-aminobutyrate + ATP + histidine => AMP + H+ + homocarnosine + PPi in the cytosol. Formation of homocarnosine (EC 6.3.2.11), encoded by CARNS1. PMID 448355, 487087. Closed in the default model.
- H2O + homocarnosine => 4-aminobutyrate + histidine in the cytosol. Hydrolysis of homocarnosine (EC 3.4.13.18, 3.4.13.20), encoded by CNDP2 or CNDP1. PMID 2334521, 4026801. Closed in the default model.
- H+ + histidine => CO2 + histamine in the cytosol. MAR04428 (EC 4.1.1.22, 4.1.1.28), encoded by DDC or HDC. PMID 11513473, 6778871. Closed in the default model.
- histamine + SAM => H+ + N-methylhistamine + SAH in the cytosol. MAR04429 (EC 2.1.1.8), encoded by HNMT.
- H2O + N-methylhistamine + O2 => H+ + H2O2 + methylimidazole-acetaldehyde + NH3 in the cytosol. MAR04430 (EC 1.4.3.4), encoded by AOC1 or MAOB or AOC3 or AOC2 or MAOA.
- H2O + methylimidazole-acetaldehyde + NAD+ => 2 H+ + methylimidazoleacetic acid + NADH in the cytosol. MAR04431 (EC 1.2.1.5), encoded by ALDH3B1 or ALDH3A1 or ALDH3B2 or ALDH1A3.
- H2O + histamine + O2 => H+ + H2O2 + imidazole-4-acetaldehyde + NH3 in the cytosol. MAR08783 (EC 1.4.3.6, 1.4.3.21, 1.4.3.22), encoded by AOC1 or AOC3 or AOC2.
- H2O + imidazole-4-acetaldehyde + NAD+ => 2 H+ + imidazole-4-acetate + NADH in the cytosol. MAR08784 (EC 1.2.1.3), encoded by ALDH3A2 or ALDH2 or ALDH1B1 or ALDH9A1 or ALDH7A1.
- histidine => H+ + NH3 + urocanate in the cytosol. MAR04437 (EC 4.3.1.3), encoded by HAL. PMID 9432011.
- H2O + urocanate => 4-imidazolone-5-propanoate in the cytosol. MAR04712 (EC 4.2.1.49), encoded by UROC1. PMID 14702039. Closed in the default model.
- 4-imidazolone-5-propanoate + H2O => H+ + N-formimino-L-glutamate in the cytosol. MAR04660 (EC 3.5.2.7), encoded by AMDHD1. PMID 13739526, 13914653. Closed in the default model.
- histidine + SAM <=> H+ + SAH + 3-Methylhistidine in the cytosol. Formation of Methyl-Histidine (EC 2.1.1.-), no gene assigned. PMID 21962087.
- acetyl-CoA + S-[2-carboxy-1-(1H-imidazol-4-yl)ethyl]-L-cysteine => CoA + H+ + N-acetyl-S-[2-carboxy-1-(1H-imidazol-4-yl)ethyl]-L-cysteine in the cytosol. MAR05338 (EC 2.3.1.199), encoded by ELOVL5 or ELOVL1 or ELOVL4 or ELOVL3 or ELOVL7 or ELOVL6 or ELOVL2. PMID 8898873, 11669511. Closed in the default model.
- H2O + N-acetyl-S-[2-carboxy-1-(1H-imidazol-4-yl)ethyl]-L-cysteine => acetate + S-[2-carboxy-1-(1H-imidazol-4-yl)ethyl]-L-cysteine in the cytosol. MAR05339 (EC 3.5.1.-), encoded by SIRT2 or SIRT6 or ACER3 or SIRT1 or SIRT5 or OARD1 or ACY3 or MACROD1 or NAAA or SIRT3 or NTAQ1 or NTAN1 or MACROD2 or SIRT7. PMID 11669511, 8898873. Closed in the default model.

Subsystem: Histidine metabolism